carveme_com (YunliEricHsieh/IMIC): Reactions with no subsystem (part 30 of 64)
Organism: an organism or community that the file does not name
20797 reactions and 10497 genes.

reaction | equation | compartment | EC | gene rule | PMID
MNXR188712_c2 | MNXM1104056 + MNXM158 → H2O + MNXM2276 | cytosol_2 | - | HLX44_RS14100 | -
MNXR188742_c2 | H2O + MNXM1104056 → MNXM9 + MNXM1108051 | cytosol_2 | - | HLX44_RS11320 or HLX44_RS14185 | -
MNXR145632_c2 | MNXM9 + MNXM1104039 → MNXM1106065 + MNXM1104617 | cytosol_2 | - | HLX44_RS19465 | -
MNXR188421_c2 | H2O + MNXM1104617 → MNXM1137670 + MNXM1104527 | cytosol_2 | - | HLX44_RS13430 | -
MNXR183534_c2 | H2O + MNXM1104527 → MNXM1137670 + MNXM1106000 | cytosol_2 | - | HLX44_RS13430 | -
MNXR152971_c2 | MNXM1093344 + MNXM1106000 → MNXM1137670 + MNXM1104130 | cytosol_2 | - | HLX44_RS23240 | -
MNXR145626_c2 | H2O + MNXM1104130 → MNXM1137670 + MNXM1093344 | cytosol_2 | - | HLX44_RS03665 or HLX44_RS20995 | -
MNXR188425_c2 | H2O + MNXM1093344 → MNXM1137670 + MNXM1104039 | cytosol_2 | - | HLX44_RS13430 | -
MNXR188423_c2 | H2O + MNXM1104039 → MNXM1137670 + MNXM1104617 | cytosol_2 | - | HLX44_RS13430 | -
MNXR145632_c2_r | MNXM1106065 + MNXM1104617 → MNXM9 + MNXM1104039 | cytosol_2 | - | HLX44_RS00845 or HLX44_RS18960 | -
MNXR184979_c2 | MNXM9 + MNXM1106000 → MNXM1137670 + MNXM1106066 | cytosol_2 | - | HLX44_RS17245 | -
MNXR102549_c2_r | MNXM1106066 → MNXM1105856 | cytosol_2 | - | HLX44_RS11840 | -
MNXR102549_c2 | MNXM1105856 → MNXM1106066 | cytosol_2 | - | HLX44_RS10960 or HLX44_RS14480 or HLX44_RS20185 | -
MNXR191107_c2_r | MNXM1105856 → MNXM1105858 | cytosol_2 | - | HLX44_RS23320 | -
MNXR191107_c2 | MNXM1105858 → MNXM1105856 | cytosol_2 | - | HLX44_RS11450 and HLX44_RS11455 | -
MNXR195425_c2 | H2O + MNXM1105858 → MNXM9 + MNXM1137670 | cytosol_2 | - | HLX44_RS23135 | -
MNXR191953_c2 | MNXM3 + MNXM1137670 → MNXM40333 + MNXM1 + MNXM1105858 | cytosol_2 | - | HLX44_RS11565 and HLX44_RS11570 and HLX44_RS11575 | -
MNXR195411_c2 | MNXM1105858 → MNXM1137717 | cytosol_2 | - | HLX44_RS02385 | -
MNXR195408_c2 | H2O + MNXM1137717 → MNXM9 + MNXM1105941 | cytosol_2 | - | - | -
MNXR189676_c2 | MNXM8 + MNXM1105941 → MNXM1 + MNXM10 + MNXM1102163 | cytosol_2 | - | HLX44_RS13775 | -
MNXR159744_c2 | H2O + MNXM10 → MNXM1093417 | cytosol_2 | - | HLX44_RS11040 | -
MNXR159748_c2_r | MNXM1093417 → MNXM1093418 | cytosol_2 | - | HLX44_RS18745 | -
MNXR159748_c2 | MNXM1093418 → MNXM1093417 | cytosol_2 | - | HLX44_RS03645 | -
MNXR101879_c2 | MNXM1 + MNXM10 + MNXM732620 → 2 H2O + MNXM8 | cytosol_2 | - | HLX44_RS11040 | -
MNXR152946_c2 | H2O + MNXM8 + MNXM473 → 2 MNXM1 + MNXM10 + MNXM737265 | cytosol_2 | - | HLX44_RS00445 or HLX44_RS16870 or HLX44_RS22855 | -
MNXR145782_c2 | MNXM1 + MNXM10 + MNXM732398 → H2O + MNXM8 + MNXM107 | cytosol_2 | - | HLX44_RS07270 | -
MNXR145811_c2 | 5 MNXM1 + 3 MNXM10 + MNXM107 → 2 H2O + 3 MNXM8 + MNXM729302 | cytosol_2 | - | - | -
MNXR100816_c2_r | MNXM1 + MNXM10 + MNXM729302 + MNXM94056 → H2O + MNXM8 + MNXM728337 | cytosol_2 | - | HLX44_RS13615 | -
MNXR100816_c2 | H2O + MNXM8 + MNXM728337 → MNXM1 + MNXM10 + MNXM729302 + MNXM94056 | cytosol_2 | - | HLX44_RS01895 or HLX44_RS09025 or HLX44_RS18640 or HLX44_RS19115 | -
MNXR192001_c2 | MNXM10 + 2 MNXM735438 + 2 MNXM1107902 → MNXM1 + MNXM8 + 2 MNXM732398 | cytosol_2 | - | HLX44_RS16530 | -
MNXR97369_c2 | MNXM1 + MNXM3 + MNXM455 → MNXM11 + MNXM1978 | cytosol_2 | - | HLX44_RS03495 | -
MNXR153452_c2 | 3 MNXM1978 + 3 MNXM726941 → 10 MNXM1 + 6 MNXM728294 + MNXM883 | cytosol_2 | - | HLX44_RS04740 | -
MNXR134418_c2 | MNXM1 + MNXM738702 + MNXM807 → MNXM5 + MNXM480 | cytosol_2 | - | - | -
MNXR190690_c2 | MNXM1104266 + H2O + MNXM480 → MNXM727276 + MNXM1872 | cytosol_2 | - | - | -
MNXR190690_c2_r | MNXM727276 + MNXM1872 → MNXM1104266 + H2O + MNXM480 | cytosol_2 | - | HLX44_RS06110 or HLX44_RS10420 | -
MNXR147175_c2 | MNXM1104266 + MNXM458 → MNXM26 + MNXM1104300 | cytosol_2 | - | HLX44_RS18850 | -
MNXR147276_c2 | MNXM729595 + MNXM1104300 → MNXM1103802 + MNXM458 | cytosol_2 | - | HLX44_RS11565 and HLX44_RS11570 and HLX44_RS11575 | -
MNXR190494_c2_r | MNXM727276 + MNXM1103802 → 2 MNXM1104266 | cytosol_2 | - | HLX44_RS06400 | -
MNXR190844_c2 | MNXM1104266 + H2O + MNXM46 → MNXM727276 + MNXM1 + MNXM1107753 | cytosol_2 | - | HLX44_RS12195 | -
MNXR157435_c2 | 2 MNXM1107753 + MNXM726712 → MNXM1107801 | cytosol_2 | - | HLX44_RS09985 | -
MNXR157435_c2_r | MNXM1107801 → 2 MNXM1107753 + MNXM726712 | cytosol_2 | - | HLX44_RS10645 | -
MNXR99538_e2_r | MNXM40333 [cytosol_2] + MNXM9 [cytosol_2] + MNXM1 [cytosol_2] + 2 MNXM1107753 [cytosol_2] + MNXM726712 [cytosol_2] → 2 Citrate [extracellular space] + Iron (Fe3+) [extracellular space] + MNXM3 [cytosol_2] + H2O [cytosol_2] | several | - | - | -
MNXR99538_e13 | 2 Citrate [extracellular space] + Iron (Fe3+) [extracellular space] + H2O [cytosol_13] + MNXM3 [cytosol_13] → MNXM1 [cytosol_13] + MNXM40333 [cytosol_13] + MNXM9 [cytosol_13] + 2 MNXM1107753 [cytosol_13] + MNXM726712 [cytosol_13] | several | - | - | -
MNXR191571_c13 | MNXM1107753 → MNXM89661 | cytosol_13 | - | HLV40_RS01225 or HLV40_RS09675 or HLV40_RS13015 | -
MNXR100782_c13 | MNXM8 + MNXM89661 → MNXM10 + MNXM13 + MNXM20 | cytosol_13 | - | HLV40_RS06425 and HLV40_RS06435 and HLV40_RS12135 | -
MNXR94691_c13 | MNXM1 + MNXM10 + MNXM1526 → MNXM2861 + MNXM8 | cytosol_13 | - | - | -
MNXR94691_c13_r | MNXM2861 + MNXM8 → MNXM1 + MNXM10 + MNXM1526 | cytosol_13 | - | - | -
MNXR94785_c13 | MNXM1 + MNXM10 + MNXM114283 → MNXM8 + MNXM341 | cytosol_13 | - | HLV40_RS11235 or HLV40_RS14465 | -
MNXR107148_c13 | MNXM8 + MNXM341 → MNXM1 + MNXM10 + MNXM963 | cytosol_13 | - | HLV40_RS05345 | -
MNXR154175_c13 | MNXM10 + MNXM473 → MNXM8 + MNXM1093929 | cytosol_13 | - | - | -
MNXR154175_c13_r | MNXM8 + MNXM1093929 → MNXM10 + MNXM473 | cytosol_13 | - | HLV40_RS15610 | -
MNXR151211_c13 | MNXM1 + MNXM10 + MNXM1104717 → MNXM8 + MNXM1103616 | cytosol_13 | - | HLV40_RS03505 | -
MNXR192172_c13 | MNXM1103616 + MNXM1105936 → MNXM1105762 + MNXM1104717 | cytosol_13 | - | HLV40_RS03505 | -
MNXR192172_c13_r | MNXM1105762 + MNXM1104717 → MNXM1103616 + MNXM1105936 | cytosol_13 | - | HLV40_RS03505 | -
MNXR190992_c13 | H2O + MNXM1103616 → MNXM1 + MNXM727276 + MNXM1653 | cytosol_13 | - | HLV40_RS01870 | -
MNXR189291_c13 | MNXM3 + MNXM727276 + MNXM1653 → MNXM11 + MNXM728294 + MNXM1103616 | cytosol_13 | - | HLV40_RS03290 | -
MNXR151211_c13_r | MNXM8 + MNXM1103616 → MNXM1 + MNXM10 + MNXM1104717 | cytosol_13 | - | HLV40_RS03505 | -
MNXR95709_c13 | MNXM1 + MNXM10 + MNXM435 → MNXM8 + MNXM89612 | cytosol_13 | - | HLV40_RS02425 or HLV40_RS04575 | -
MNXR100348_c13 | MNXM3 + MNXM89612 → MNXM1 + MNXM40333 + MNXM66 | cytosol_13 | - | HLV40_RS09870 | -
MNXR113445_c13_r | 3 MNXM1 + 3 MNXM1102167 + MNXM289 → 3 MNXM1102072 + MNXM29 | cytosol_13 | - | - | -
MNXR190583_c13 | MNXM1 + MNXM1102072 → MNXM13 + MNXM1103325 | cytosol_13 | - | HLV40_RS02010 | -
MNXR190686_c13 | MNXM1103325 + MNXM118 → MNXM1 + MNXM124 + MNXM1101977 | cytosol_13 | - | HLV40_RS04360 | -
MNXR191995_c13 | H2O + MNXM1101977 → MNXM168 + MNXM729972 | cytosol_13 | - | HLV40_RS01275 | -
MNXR152871_c13 | MNXM1 + H2O + MNXM168 → MNXM729302 + MNXM732487 | cytosol_13 | - | HLV40_RS02010 | -
MNXR152986_c13 | MNXM729302 + MNXM337 → MNXM1 + H2O + MNXM23 + MNXM188 | cytosol_13 | - | HLV40_RS02370 or HLV40_RS07350 | -
MNXR190678_c13 | MNXM1104453 + MNXM188 → MNXM11 + MNXM1489 | cytosol_13 | - | HLV40_RS13835 or (HLV40_RS00050 and HLV40_RS14815) | -
MNXR145285_c13 | H2O + MNXM11 → MNXM1 + 2 MNXM9 | cytosol_13 | - | HLV40_RS16070 | -
MNXR106884_c13 | 2 MNXM1 + MNXM957 + MNXM738702 → MNXM114 + MNXM5 | cytosol_13 | - | HLV40_RS13775 | -
MNXR192607_c13 | MNXM114 + MNXM1105936 → MNXM1 + MNXM1105762 + MNXM1105060 | cytosol_13 | - | (HLV40_RS06690 and HLV40_RS06695) or (HLV40_RS06690 and HLV40_RS06695 and HLV40_RS06700 and HLV40_RS06705) or (HLV40_RS06690 and HLV40_RS06695 and HLV40_RS06705 and HLV40_RS06710) | -
MNXR102301_c13 | 2 H2O + MNXM8 + MNXM1105060 → MNXM1 + MNXM10 + MNXM741173 | cytosol_13 | - | HLV40_RS03910 or HLV40_RS05180 or HLV40_RS13265 | -
MNXR95725_c13 | MNXM1 + MNXM10 + MNXM75 → MNXM8 + MNXM1108092 | cytosol_13 | - | HLV40_RS14195 | -
MNXR95725_c13_r | MNXM8 + MNXM1108092 → MNXM1 + MNXM10 + MNXM75 | cytosol_13 | - | HLV40_RS14195 | -
MNXR95727_c13 | MNXM1 + MNXM10 + MNXM821 → MNXM8 + MNXM6396 | cytosol_13 | - | HLV40_RS02735 or HLV40_RS04575 or HLV40_RS04580 or HLV40_RS05375 | -
MNXR95727_c13_r | MNXM8 + MNXM6396 → MNXM1 + MNXM10 + MNXM821 | cytosol_13 | - | HLV40_RS05375 or HLV40_RS09930 | -
MNXR192398_c13 | MNXM1 + MNXM10 + MNXM1106 → MNXM8 + MNXM1107675 | cytosol_13 | - | HLV40_RS09325 or HLV40_RS14535 | -
MNXR152875_c13_r | MNXM877 + MNXM1107675 → H2O + MNXM1103715 | cytosol_13 | - | HLV40_RS14450 | -
MNXR152875_c13 | H2O + MNXM1103715 → MNXM877 + MNXM1107675 | cytosol_13 | - | HLV40_RS01030 | -
MNXR192398_c13_r | MNXM8 + MNXM1107675 → MNXM1 + MNXM10 + MNXM1106 | cytosol_13 | - | - | -
MNXR97524_c13 | MNXM1 + MNXM10 + MNXM606 → H2O + MNXM8 + MNXM132 | cytosol_13 | - | HLV40_RS06920 | -
MNXR97512_c13 | MNXM132 + MNXM83 → MNXM11 + MNXM100 | cytosol_13 | - | HLV40_RS00695 or HLV40_RS11725 | -
MNXR191085_c13 | MNXM83 + MNXM100 → MNXM11 + MNXM1103344 | cytosol_13 | - | HLV40_RS06720 | -
MNXR115959_c13 | H2O + MNXM249 + MNXM1103344 → MNXM11 + MNXM1107744 | cytosol_13 | - | HLV40_RS02435 or HLV40_RS14085 | -
MNXR188600_c13 | MNXM11 + MNXM1103557 → MNXM1104453 + MNXM235 | cytosol_13 | - | HLV40_RS14565 | -
MNXR190607_c13 | MNXM168 + MNXM1104453 → MNXM11 + MNXM728294 | cytosol_13 | - | HLV40_RS09325 or HLV40_RS14535 | -
MNXR103113_c13 | MNXM3 + MNXM11 → MNXM40333 + MNXM332 | cytosol_13 | - | HLV40_RS05780 | -
MNXR103069_c13 | H2O + MNXM332 → MNXM1 + MNXM9 + MNXM11 | cytosol_13 | - | HLV40_RS02080 | -
MNXR154173_c13_r | MNXM11 + MNXM1092494 → MNXM3 + MNXM26 | cytosol_13 | - | HLV40_RS10240 or HLV40_RS10580 | -
MNXR154173_c13 | MNXM3 + MNXM26 → MNXM11 + MNXM1092494 | cytosol_13 | - | - | -
MNXR154172_c13 | MNXM727276 + MNXM1092494 → MNXM728294 + MNXM1104266 | cytosol_13 | - | HLV40_RS09935 | -
MNXR190515_c13 | MNXM3 + MNXM1104266 + MNXM60 → MNXM1 + MNXM40333 + MNXM9 + MNXM1106093 | cytosol_13 | - | - | -
MNXR191045_c13 | 3 MNXM1 + 2 MNXM738702 + MNXM750 + MNXM1106093 → H2O + 2 MNXM5 + MNXM727276 + MNXM13 + MNXM1043 | cytosol_13 | - | HLV40_RS09825 | -
MNXR191049_c13 | 3 MNXM1 + 2 MNXM738702 + MNXM1106093 + MNXM1043 → H2O + 2 MNXM5 + MNXM727276 + MNXM13 + MNXM402 | cytosol_13 | - | HLV40_RS09825 | -
MNXR108735_c13 | MNXM13 + MNXM1105983 → MNXM1 + MNXM737371 | cytosol_13 | - | HLV40_RS11145 | -
MNXR94711_c13 | MNXM1 + MNXM738702 + MNXM911 → MNXM5 + MNXM684 | cytosol_13 | - | HLV40_RS15605 | -
MNXR153944_c13 | MNXM5 + MNXM147789 → MNXM1 + MNXM738702 + MNXM1091932 | cytosol_13 | - | - | -
MNXR159074_c13 | MNXM727276 + MNXM1091932 → MNXM1104266 + MNXM1106156 | cytosol_13 | - | HLV40_RS12215 or (HLV40_RS00655 and HLV40_RS12220) | -
MNXR190531_c13 | MNXM1104266 + MNXM741173 → MNXM1 + MNXM727276 + MNXM730 | cytosol_13 | - | HLV40_RS11620 and HLV40_RS11625 | -
MNXR153838_c13 | MNXM1 + H2O + MNXM1091681 → MNXM729302 + MNXM770 | cytosol_13 | - | HLV40_RS15605 | -
MNXR190281_c13 | MNXM3 + MNXM729302 + MNXM1101474 → 2 MNXM1 + MNXM40333 + MNXM9 + MNXM1103718 | cytosol_13 | - | HLV40_RS10415 | -
MNXR173114_c13 | MNXM1103718 + MNXM1107898 → MNXM1 + MNXM1102191 + MNXM1106095 | cytosol_13 | - | HLV40_RS03610 | -
MNXR188503_c13 | MNXM3 + MNXM1102191 → MNXM40333 + MNXM1103718 | cytosol_13 | - | HLV40_RS02010 or HLV40_RS12330 | -
MNXR96876_c13 | MNXM1103718 + MNXM1103302 → 2 MNXM1102191 | cytosol_13 | - | HLV40_RS07870 or HLV40_RS10505 | -
MNXR188730_c13 | MNXM1 + MNXM73 + MNXM1102191 → MNXM23 + MNXM1103718 | cytosol_13 | - | HLV40_RS02080 | -
MNXR155393_c13 | MNXM1103718 + MNXM731056 → MNXM1 + MNXM1102191 + MNXM1103932 | cytosol_13 | - | HLV40_RS10895 | -
MNXR146326_c13 | MNXM741334 + MNXM1102191 → H2O + MNXM729076 + MNXM411 | cytosol_13 | - | HLV40_RS13595 or HLV40_RS14535 or (HLV40_RS04445 and HLV40_RS04450) or (HLV40_RS06135 and HLV40_RS06140) or (HLV40_RS06135 and HLV40_RS06140 and HLV40_RS09325) or (HLV40_RS06135 and HLV40_RS06140 and HLV40_RS14535) | -
MNXR101939_c13 | MNXM3 + MNXM411 → MNXM40333 + MNXM360 | cytosol_13 | - | HLV40_RS12330 | -
MNXR155694_c13 | MNXM1 + H2O + MNXM360 → MNXM729302 + MNXM452 | cytosol_13 | - | HLV40_RS01815 | -
MNXR97822_c13 | H2O + MNXM452 → MNXM1 + MNXM11 + MNXM234 | cytosol_13 | - | HLV40_RS05680 | -
MNXR95861_c13_r | MNXM11 + MNXM148475 → MNXM3 + MNXM1094052 | cytosol_13 | - | - | -
MNXR190517_c13 | MNXM3 + MNXM727276 + MNXM1094052 → MNXM40333 + MNXM9 + MNXM1106156 | cytosol_13 | - | (HLV40_RS00355 and HLV40_RS13675) or (HLV40_RS11210 and HLV40_RS13675) | -
MNXR189719_c13 | H2O + MNXM1106156 + MNXM46 → MNXM1 + MNXM727276 + MNXM741276 | cytosol_13 | - | HLV40_RS01875 | -
MNXR153844_c13 | MNXM1 + MNXM738702 + MNXM1092831 → MNXM5 + MNXM1104631 | cytosol_13 | - | HLV40_RS09385 | -
MNXR192174_c13_r | MNXM1104631 + MNXM1105762 → MNXM1092836 + MNXM1105936 | cytosol_13 | - | HLV40_RS03505 | -
MNXR152817_c13 | MNXM8 + MNXM1092836 → MNXM1 + MNXM10 + MNXM1104631 | cytosol_13 | - | HLV40_RS03505 | -
MNXR97867_c13 | MNXM1 + MNXM10 + MNXM728588 → MNXM8 + MNXM90185 | cytosol_13 | - | HLV40_RS01195 or HLV40_RS04615 | -
MNXR136831_c13 | MNXM8 + MNXM107505 → MNXM1 + MNXM10 + MNXM577 | cytosol_13 | - | HLV40_RS04585 | -
MNXR192650_c13 | MNXM1 + MNXM10 + MNXM1105936 → MNXM8 + MNXM1105762 | cytosol_13 | - | HLV40_RS02675 | -
MNXR153558_c13 | MNXM1105762 + 2 MNXM726712 → 2 MNXM1 + MNXM1105936 + 2 MNXM726711 | cytosol_13 | - | HLV40_RS07840 or HLV40_RS07855 | -
MNXR154230_c13 | 2 MNXM1 + MNXM1105936 + MNXM1093205 → MNXM1105762 + MNXM1093195 | cytosol_13 | - | HLV40_RS03505 or HLV40_RS14525 | -
MNXR156088_c13 | H2O + MNXM1093195 → MNXM1091802 | cytosol_13 | - | HLV40_RS15605 | -
MNXR158003_c13 | MNXM8 + MNXM1091802 → MNXM1 + MNXM10 + MNXM1091891 | cytosol_13 | - | HLV40_RS15605 | -
MNXR159019_c13 | MNXM727276 + MNXM1091891 → MNXM1104266 + MNXM733470 | cytosol_13 | - | HLV40_RS15610 | -
MNXR189251_c13 | MNXM1104266 + MNXM291 → MNXM26 + MNXM618 | cytosol_13 | - | HLV40_RS03990 or (HLV40_RS03990 and HLV40_RS03975) | -
MNXR190571_c13 | MNXM3 + MNXM727276 + MNXM26 → MNXM11 + MNXM728294 + MNXM1104266 | cytosol_13 | - | HLV40_RS09785 or HLV40_RS10690 or HLV40_RS13935 | -
MNXR147175_c13 | MNXM1104266 + MNXM458 → MNXM26 + MNXM1104300 | cytosol_13 | - | HLV40_RS02080 or HLV40_RS09805 | -
MNXR192394_c13 | MNXM1104300 + MNXM1105936 → MNXM1105762 + MNXM1104270 | cytosol_13 | - | HLV40_RS03505 | -
MNXR192124_c13_r | H2O + MNXM1104270 → MNXM1105912 | cytosol_13 | - | HLV40_RS15605 | -
MNXR192124_c13 | MNXM1105912 → H2O + MNXM1104270 | cytosol_13 | - | HLV40_RS15605 | -
MNXR147976_c13_r | H2O + MNXM1104270 → MNXM162788 | cytosol_13 | - | HLV40_RS05340 | -
MNXR147976_c13 | MNXM162788 → H2O + MNXM1104270 | cytosol_13 | - | HLV40_RS08140 | -
MNXR118585_c13 | H2O + MNXM162788 → MNXM1 + MNXM727276 + MNXM1104965 | cytosol_13 | - | HLV40_RS06715 (can also be spontaneous) | -
MNXR154391_c13 | MNXM3 + MNXM727276 + MNXM1104965 → MNXM11 + MNXM728294 + MNXM162788 | cytosol_13 | - | HLV40_RS03290 | -
MNXR188491_c13_r | MNXM11 + MNXM1108016 → MNXM1 + MNXM1104453 + MNXM274 | cytosol_13 | - | HLV40_RS02010 or HLV40_RS12330 | -
MNXR153056_c13 | MNXM3 + MNXM1104453 → MNXM11 + MNXM728132 | cytosol_13 | - | - | -
MNXR188513_c13_r | MNXM11 + MNXM1103300 → MNXM1 + MNXM3 + MNXM1108016 | cytosol_13 | - | none (spontaneous) | -
MNXR188513_c13 | MNXM1 + MNXM3 + MNXM1108016 → MNXM11 + MNXM1103300 | cytosol_13 | - | HLV40_RS12885 | -
MNXR190936_c13 | H2O + MNXM1103300 → 2 MNXM1 + MNXM728294 + MNXM1108016 | cytosol_13 | - | HLV40_RS00615 or HLV40_RS06530 or HLV40_RS13670 or HLV40_RS15020 | -
MNXR94789_c13 | 2 MNXM1 + MNXM3 + MNXM582 → MNXM40333 + MNXM1218 | cytosol_13 | - | - | -
MNXR102540_c13 | MNXM738702 + MNXM1218 → 2 MNXM1 + MNXM5 + MNXM734080 | cytosol_13 | - | HLV40_RS09570 | -
MNXR151144_c13 | MNXM1 + MNXM726915 → MNXM13 + MNXM829 | cytosol_13 | - | - | -
MNXR100482_c13 | H2O + MNXM13 → MNXM1 + MNXM60 | cytosol_13 | - | HLV40_RS00445 | -
MNXR195430_c13 | MNXM1 + MNXM738702 + MNXM164 + MNXM735438 → H2O + MNXM5 + MNXM1137688 | cytosol_13 | - | HLV40_RS13765 | -
MNXR195373_c13 | MNXM735438 + MNXM1137688 → 2 MNXM1 + MNXM1134 | cytosol_13 | - | - | -
MNXR145736_c13 | MNXM1 + MNXM1134 → MNXM726915 | cytosol_13 | - | none (spontaneous) | -
MNXR95065_c13 | MNXM1 + MNXM738702 + MNXM963 → MNXM5 + MNXM341 | cytosol_13 | - | HLV40_RS13005 | -
MNXR100390_c13 | MNXM3 + MNXM341 → MNXM1 + MNXM40333 + MNXM734080 | cytosol_13 | - | HLV40_RS04665 | -
MNXR97069_c13 | MNXM1 + MNXM854 → H2O + MNXM770 + MNXM13 | cytosol_13 | - | HLV40_RS01265 | -
MNXR103096_c13 | H2O + MNXM13 + MNXM73 → MNXM1 + MNXM9 + MNXM46 | cytosol_13 | - | HLV40_RS13050 | -
5HPUDICDC c13 | MNXM1 + MNXM1805 → MNXM13 + MNXM738834 | cytosol_13 | - | HLV40_RS10250 | -
MNXR152935_c13_r | MNXM13 + MNXM735018 → MNXM1 + MNXM20 + MNXM1024 | cytosol_13 | - | HLV40_RS08430 or HLV40_RS13200 | -
MNXR154211_c13 | MNXM1024 + MNXM148281 → MNXM256 + MNXM730606 | cytosol_13 | - | - | -
MNXR104756_c13 | H2O + MNXM256 → MNXM1 + MNXM9 + MNXM662 | cytosol_13 | - | HLV40_RS06050 | -
MNXR147607_c13 | MNXM1 + H2O + MNXM748 → MNXM1108542 | cytosol_13 | - | HLV40_RS02050 | -
MNXR151528_c13 | H2O + MNXM8 + MNXM1108542 → 2 MNXM1 + MNXM10 + MNXM268 | cytosol_13 | - | HLV40_RS11530 | -
MNXR153584_c13 | MNXM1 + MNXM10 + MNXM270 → MNXM8 + MNXM727501 | cytosol_13 | - | HLV40_RS05760 | -
MNXR99545_c13 | 2 MNXM730707 + MNXM727501 → 2 MNXM1 + MNXM270 + 2 MNXM726711 + 2 MNXM883 | cytosol_13 | - | HLV40_RS16195 | -
MNXR151587_c13 | MNXM1 + MNXM23 + MNXM159 → MNXM13 + MNXM726902 | cytosol_13 | - | HLV40_RS02000 | -
MNXR149765_c13_r | 2 MNXM1 + MNXM13 + 2 MNXM169 → H2O + 2 MNXM178 + MNXM726637 | cytosol_13 | - | HLV40_RS02010 | -
MNXR149765_c13 | H2O + 2 MNXM178 + MNXM726637 → 2 MNXM1 + MNXM13 + 2 MNXM169 | cytosol_13 | - | HLV40_RS13215 | -
MNXR100782_c13_r | MNXM10 + MNXM13 + MNXM20 → MNXM8 + MNXM89661 | cytosol_13 | - | - | -
MNXR191121_c13 | MNXM5 + MNXM89661 → MNXM738702 + MNXM13 + MNXM20 | cytosol_13 | - | HLV40_RS06425 and HLV40_RS06430 and HLV40_RS06435 | -
MNXR191121_c13_r | MNXM738702 + MNXM13 + MNXM20 → MNXM5 + MNXM89661 | cytosol_13 | - | HLV40_RS09900 | -
MNXR94991_c13 | H2O + MNXM5 + MNXM422 → 2 MNXM1 + MNXM738702 + MNXM192 | cytosol_13 | - | - | -
MNXR95186_c13 | MNXM192 + MNXM20 → MNXM741173 + MNXM172 | cytosol_13 | - | HLV40_RS15610 | -
MNXR104540_c13 | H2O + MNXM8 + MNXM172 → 2 MNXM1 + MNXM10 + MNXM25 | cytosol_13 | - | HLV40_RS00235 | -
MNXR192657_c13 | MNXM1 + MNXM10 + MNXM1105927 → MNXM8 + MNXM1107623 | cytosol_13 | - | HLV40_RS04880 | -
MNXR192422_c13 | MNXM735438 + MNXM1107623 + MNXM1485 → MNXM1 + H2O + MNXM1105927 + MNXM726339 + MNXM736417 | cytosol_13 | - | - | -
MNXR192636_c13 | H2O + MNXM1105927 → MNXM9 + MNXM270 | cytosol_13 | - | HLV40_RS03990 or (HLV40_RS03990 and HLV40_RS03975) | -
MNXR153582_c13 | MNXM1 + MNXM738702 + MNXM270 → MNXM5 + MNXM727501 | cytosol_13 | - | HLV40_RS11745 | -
MNXR95421_c13 | MNXM5 + MNXM664 → MNXM1 + MNXM738702 + MNXM1467 | cytosol_13 | - | HLV40_RS03890 and HLV40_RS04915 | -
MNXR195416_c13 | MNXM1 + MNXM10 + MNXM1467 → MNXM8 + MNXM1137654 | cytosol_13 | - | HLV40_RS02750 and HLV40_RS02755 and HLV40_RS02760 and HLV40_RS02765 | -
MNXR195383_c13_r | MNXM1137654 → MNXM664 | cytosol_13 | - | HLV40_RS14430 | -
MNXR95419_c13 | MNXM8 + MNXM664 → MNXM1 + MNXM10 + MNXM1467 | cytosol_13 | - | HLV40_RS04915 or (HLV40_RS03890 and HLV40_RS04915) | -
MNXR99876_c13 | MNXM1 + MNXM10 + MNXM77 → MNXM8 + MNXM66 | cytosol_13 | - | HLV40_RS00985 | -
MNXR95869_c13 | MNXM147470 + MNXM66 → MNXM1 + MNXM9 + MNXM1103432 | cytosol_13 | - | HLV40_RS02610 | -
MNXR95558_c13 | MNXM726234 + MNXM1103432 → MNXM740692 + MNXM90509 | cytosol_13 | - | HLV40_RS10160 or HLV40_RS11845 | -
MNXR95141_c13 | MNXM3 + MNXM740692 + MNXM1107981 → MNXM11 + MNXM728294 + MNXM162426 | cytosol_13 | - | HLV40_RS03990 | -
MNXR146678_c13_r | MNXM11 + MNXM1100890 → MNXM1 + MNXM1101474 + MNXM1105798 | cytosol_13 | - | HLV40_RS00690 or HLV40_RS05660 | -
MNXR190850_c13 | H2O + MNXM3 + MNXM37 + MNXM1101474 → 2 MNXM1 + MNXM40333 + MNXM9 + MNXM741173 + MNXM1103718 | cytosol_13 | - | HLV40_RS04370 | -
MNXR97054_c13 | MNXM1103718 + MNXM266 → MNXM1102191 + MNXM411 | cytosol_13 | - | none (spontaneous) | -
MNXR146330_c13 | MNXM1102191 + MNXM741333 → H2O + MNXM411 + MNXM729075 | cytosol_13 | - | HLV40_RS04445 or (HLV40_RS00870 and HLV40_RS04445) or (HLV40_RS04445 and HLV40_RS04450) or (HLV40_RS04445 and HLV40_RS15730) or (HLV40_RS00870 and HLV40_RS04445 and HLV40_RS04450) or (HLV40_RS04445 and HLV40_RS04450 and HLV40_RS15730) | -
MNXR97053_c13_r | MNXM40333 + MNXM411 → MNXM3 + MNXM266 | cytosol_13 | - | HLV40_RS07315 | -
MNXR97053_c13 | MNXM3 + MNXM266 → MNXM40333 + MNXM411 | cytosol_13 | - | HLV40_RS07315 | -
MNXR159747_c13 | MNXM40333 + MNXM1093418 → MNXM1 + MNXM10 + MNXM9 + MNXM728294 | cytosol_13 | - | HLV40_RS15095 | -
MNXR100331_c13 | MNXM1 + MNXM10 + MNXM69 → MNXM8 + MNXM222 | cytosol_13 | - | HLV40_RS13875 | -
MNXR100338_c13 | MNXM735438 + MNXM222 → MNXM732620 + MNXM69 | cytosol_13 | - | HLV40_RS00075 or (HLV40_RS13860 and HLV40_RS13865 and HLV40_RS13870) | -
MNXR100304_c13 | H2O + MNXM8 + MNXM69 → 2 MNXM1 + MNXM10 + MNXM291 | cytosol_13 | - | HLV40_RS01550 | -
MNXR106492_c13 | MNXM1 + MNXM10 + MNXM729302 + MNXM69 → MNXM29 + H2O + MNXM8 | cytosol_13 | - | HLV40_RS09870 | -
MNXR188141_c13 | MNXM29 + MNXM8 + MNXM1103936 → MNXM10 + MNXM729302 + MNXM13 + MNXM1102150 | cytosol_13 | - | HLV40_RS10235 | -
MNXR100325_c13 | MNXM1 + MNXM10 + MNXM392 → MNXM8 + MNXM732052 | cytosol_13 | - | HLV40_RS09435 | -
MNXR100328_c13 | MNXM3 + MNXM732052 → MNXM1 + MNXM40333 + MNXM727604 | cytosol_13 | - | HLV40_RS06555 or HLV40_RS10235 | -
MNXR146819_c13 | MNXM1 + 2 MNXM23 → MNXM13 + MNXM1103847 | cytosol_13 | - | HLV40_RS02000 or HLV40_RS11620 or HLV40_RS11625 | -
MNXR173045_c13_r | MNXM1 + MNXM738702 + MNXM1103847 → MNXM5 + MNXM734 | cytosol_13 | - | HLV40_RS06335 | -
MNXR95530_c13 | MNXM9 + MNXM5 + MNXM1062 → MNXM1 + MNXM738702 + MNXM1384 | cytosol_13 | - | HLV40_RS04800 | -
MNXR95530_c13_r | MNXM1 + MNXM738702 + MNXM1384 → MNXM9 + MNXM5 + MNXM1062 | cytosol_13 | - | HLV40_RS00240 | -
MNXR101860_c13 | H2O + MNXM1062 → MNXM26 + MNXM1093051 | cytosol_13 | - | HLV40_RS06300 or HLV40_RS07410 or HLV40_RS13140 | -
MNXR103352_c13 | H2O + MNXM8 + MNXM1093051 → 2 MNXM1 + MNXM10 + MNXM741173 | cytosol_13 | - | HLV40_RS06840 | -
MNXR100745_c13 | MNXM1 + MNXM10 + MNXM147794 → MNXM8 + MNXM147789 | cytosol_13 | - | HLV40_RS12815 | -
MNXR105198_c13 | MNXM147789 → H2O + MNXM732308 | cytosol_13 | - | HLV40_RS04620 or HLV40_RS06200 | -
MNXR105196_c13_r | MNXM1105762 + MNXM732308 → MNXM1105936 + MNXM733470 | cytosol_13 | - | HLV40_RS04620 or HLV40_RS06200 | -
MNXR154231_c13 | MNXM1105936 + MNXM1093438 → 2 MNXM1 + MNXM1105762 + MNXM1093436 | cytosol_13 | - | HLV40_RS03505 or HLV40_RS14525 | -
MNXR156089_c13 | H2O + MNXM1093436 → MNXM1091809 | cytosol_13 | - | HLV40_RS15605 | -
MNXR158004_c13 | MNXM8 + MNXM1091809 → MNXM1 + MNXM10 + MNXM1091893 | cytosol_13 | - | HLV40_RS15605 | -
MNXR159023_c13 | MNXM727276 + MNXM1091893 → MNXM1104266 + MNXM1093205 | cytosol_13 | - | HLV40_RS15610 | -
MNXR157245_c13 | H2O + MNXM1093205 → MNXM1 + MNXM727276 + MNXM1093203 | cytosol_13 | - | HLV40_RS01870 | -
FACOAL 70 c13 | MNXM3 + MNXM727276 + MNXM1093203 → MNXM11 + MNXM728294 + MNXM1093205 | cytosol_13 | - | HLV40_RS15045 | -
MNXR95450_c13 | MNXM3 + MNXM728294 → 2 MNXM40333 | cytosol_13 | - | HLV40_RS02010 | -
MNXR159751_c13 | MNXM40333 + MNXM1093420 → MNXM1 + MNXM9 + MNXM738702 + MNXM728294 | cytosol_13 | - | HLV40_RS11655 or HLV40_RS14600 | -
MNXR154232_c13 | 2 MNXM1 + MNXM1105936 + MNXM1093834 → MNXM1105762 + MNXM1093833 | cytosol_13 | - | HLV40_RS03505 or HLV40_RS14525 | -
MNXR156090_c13 | H2O + MNXM1093833 → MNXM1091826 | cytosol_13 | - | HLV40_RS15605 | -
MNXR158005_c13 | MNXM8 + MNXM1091826 → MNXM1 + MNXM10 + MNXM1091904 | cytosol_13 | - | HLV40_RS15605 | -
MNXR159024_c13 | MNXM727276 + MNXM1091904 → MNXM1104266 + MNXM1094015 | cytosol_13 | - | HLV40_RS15610 | -
MNXR154234_c13 | 2 MNXM1 + MNXM1105936 + MNXM1094015 → MNXM1105762 + MNXM1094014 | cytosol_13 | - | HLV40_RS03505 or HLV40_RS14525 | -
MNXR156092_c13 | H2O + MNXM1094014 → MNXM1091831 | cytosol_13 | - | HLV40_RS15605 | -
MNXR158007_c13 | MNXM8 + MNXM1091831 → MNXM1 + MNXM10 + MNXM1091908 | cytosol_13 | - | HLV40_RS15605 | -
MNXR159031_c13 | MNXM727276 + MNXM1091908 → MNXM1104266 + MNXM1094001 | cytosol_13 | - | HLV40_RS15610 | -
MNXR154236_c13 | 2 MNXM1 + MNXM1105936 + MNXM1094001 → MNXM1105762 + MNXM1094000 | cytosol_13 | - | HLV40_RS03505 or HLV40_RS14525 | -
MNXR156094_c13 | H2O + MNXM1094000 → MNXM1091828 | cytosol_13 | - | HLV40_RS15605 | -
MNXR158009_c13 | MNXM8 + MNXM1091828 → MNXM1 + MNXM10 + MNXM1091906 | cytosol_13 | - | HLV40_RS15605 | -
MNXR159039_c13 | MNXM727276 + MNXM1091906 → MNXM1104266 + MNXM1093699 | cytosol_13 | - | HLV40_RS15610 | -
MNXR154238_c13 | 2 MNXM1 + MNXM1105936 + MNXM1093699 → MNXM1105762 + MNXM1093698 | cytosol_13 | - | HLV40_RS03505 | -
MNXR156096_c13 | H2O + MNXM1093698 → MNXM1091825 | cytosol_13 | - | HLV40_RS15605 | -
MNXR158011_c13 | MNXM8 + MNXM1091825 → MNXM1 + MNXM10 + MNXM1091903 | cytosol_13 | - | HLV40_RS15605 | -
MNXR159048_c13 | MNXM727276 + MNXM1091903 → MNXM1104266 + MNXM1104563 | cytosol_13 | - | HLV40_RS15610 | -
MNXR190844_c13 | H2O + MNXM1104266 + MNXM46 → MNXM1 + MNXM727276 + MNXM1107753 | cytosol_13 | - | HLV40_RS12375 | -
MNXR154367_c13 | MNXM1107753 → H2O + MNXM1092518 | cytosol_13 | - | HLV40_RS11530 or HLV40_RS12555 | -
MNXR191427_c13 | H2O + MNXM1092518 → MNXM89661 | cytosol_13 | - | HLV40_RS09190 | -
MNXR191123_c13 | MNXM89661 → MNXM25 + MNXM69 | cytosol_13 | - | HLV40_RS03655 | -
MNXR188690_c13 | MNXM25 + MNXM1106156 → MNXM1104774 + MNXM1094052 | cytosol_13 | - | HLV40_RS08075 and HLV40_RS08080 and HLV40_RS08070 and HLV40_RS08085 | -
MNXR95861_c13 | MNXM3 + MNXM1094052 → MNXM11 + MNXM148475 | cytosol_13 | - | - | -
MNXR102319_c13 | MNXM727276 + MNXM148475 → MNXM728294 + MNXM1106156 | cytosol_13 | - | - | -
MNXR188621_c13 | MNXM5 + MNXM1106156 → MNXM1 + MNXM738702 + MNXM1104673 | cytosol_13 | - | HLV40_RS12695 | -
MNXR188621_c13_r | MNXM1 + MNXM738702 + MNXM1104673 → MNXM5 + MNXM1106156 | cytosol_13 | - | - | -
MNXR189818_c13 | MNXM1106156 + MNXM1105936 → MNXM1105762 + MNXM1104673 | cytosol_13 | - | HLV40_RS03635 or HLV40_RS07905 or HLV40_RS08680 or HLV40_RS14350 | -
MNXR189818_c13_r | MNXM1105762 + MNXM1104673 → MNXM1106156 + MNXM1105936 | cytosol_13 | - | HLV40_RS16060 | -
MNXR154233_c13 | 2 MNXM1 + MNXM1105936 + MNXM1094013 → MNXM1105762 + MNXM1094012 | cytosol_13 | - | HLV40_RS03505 or HLV40_RS14525 | -
MNXR156091_c13 | H2O + MNXM1094012 → MNXM1091830 | cytosol_13 | - | HLV40_RS15605 | -
MNXR158006_c13 | MNXM8 + MNXM1091830 → MNXM1 + MNXM10 + MNXM1091907 | cytosol_13 | - | HLV40_RS15605 | -
MNXR159030_c13 | MNXM727276 + MNXM1091907 → MNXM1104266 + MNXM1093997 | cytosol_13 | - | HLV40_RS15610 | -
MNXR154235_c13 | 2 MNXM1 + MNXM1105936 + MNXM1093997 → MNXM1105762 + MNXM1093996 | cytosol_13 | - | HLV40_RS03505 or HLV40_RS14525 | -
MNXR156093_c13 | H2O + MNXM1093996 → MNXM1091827 | cytosol_13 | - | HLV40_RS15605 | -
MNXR158008_c13 | MNXM8 + MNXM1091827 → MNXM1 + MNXM10 + MNXM1091905 | cytosol_13 | - | HLV40_RS15605 | -
MNXR159038_c13 | MNXM727276 + MNXM1091905 → MNXM1104266 + MNXM1094026 | cytosol_13 | - | HLV40_RS15610 | -
MNXR154237_c13 | 2 MNXM1 + MNXM1105936 + MNXM1094026 → MNXM1105762 + MNXM1094025 | cytosol_13 | - | HLV40_RS03505 or HLV40_RS14525 | -
MNXR156095_c13 | H2O + MNXM1094025 → MNXM1091834 | cytosol_13 | - | HLV40_RS15605 | -
MNXR158010_c13 | MNXM8 + MNXM1091834 → MNXM1 + MNXM10 + MNXM1091909 | cytosol_13 | - | HLV40_RS15605 | -
MNXR159047_c13 | MNXM727276 + MNXM1091909 → MNXM1104266 + MNXM1093998 | cytosol_13 | - | HLV40_RS15610 | -
MNXR154239_c13 | 2 MNXM1 + MNXM1105936 + MNXM1093998 → MNXM1105762 + MNXM1092710 | cytosol_13 | - | HLV40_RS03505 | -
MNXR155290_c13 | H2O + MNXM1092710 → MNXM1 + MNXM727276 + MNXM736095 | cytosol_13 | - | HLV40_RS09065 | -
MNXR154240_c13 | 2 MNXM1 + MNXM1105936 + MNXM1091996 → MNXM1105762 + MNXM1091994 | cytosol_13 | - | HLV40_RS03505 | -
MNXR156097_c13 | H2O + MNXM1091994 → MNXM1091758 | cytosol_13 | - | HLV40_RS15605 | -
MNXR158012_c13 | MNXM8 + MNXM1091758 → MNXM1 + MNXM10 + MNXM1091860 | cytosol_13 | - | HLV40_RS15605 | -
MNXR159054_c13 | MNXM727276 + MNXM1091860 → MNXM1104266 + MNXM1091952 | cytosol_13 | - | HLV40_RS15610 | -
MNXR154241_c13 | 2 MNXM1 + MNXM1105936 + MNXM1091952 → MNXM1105762 + MNXM1091951 | cytosol_13 | - | HLV40_RS03505 | -
MNXR156098_c13 | H2O + MNXM1091951 → MNXM1091757 | cytosol_13 | - | HLV40_RS15605 | -
MNXR158066_c13 | H2O + MNXM1091757 → MNXM1 + MNXM727276 + MNXM1091756 | cytosol_13 | - | HLV40_RS11620 or HLV40_RS11625 | -
MNXR154245_c13 | MNXM1 + MNXM1105936 + MNXM1092827 → MNXM1105762 + MNXM1092825 | cytosol_13 | - | HLV40_RS03505 | -
MNXR154245_c13_r | MNXM1105762 + MNXM1092825 → MNXM1 + MNXM1105936 + MNXM1092827 | cytosol_13 | - | HLV40_RS03505 | -
MNXR154242_c13 | MNXM1105936 + MNXM4868 → MNXM1105762 + MNXM1094429 | cytosol_13 | - | HLV40_RS03505 | -
MNXR154242_c13_r | MNXM1105762 + MNXM1094429 → MNXM1105936 + MNXM4868 | cytosol_13 | - | HLV40_RS03505 | -
MNXR154243_c13 | MNXM1105936 + MNXM1106135 → MNXM1105762 + MNXM1093111 | cytosol_13 | - | HLV40_RS03505 | -
MNXR154243_c13_r | MNXM1105762 + MNXM1093111 → MNXM1105936 + MNXM1106135 | cytosol_13 | - | HLV40_RS03505 | -
MNXR154244_c13 | MNXM1105936 + MNXM2290 → MNXM1105762 + MNXM1094269 | cytosol_13 | - | HLV40_RS03505 | -
MNXR154244_c13_r | MNXM1105762 + MNXM1094269 → MNXM1105936 + MNXM2290 | cytosol_13 | - | HLV40_RS03505 | -
MNXR154246_c13 | MNXM1105936 + MNXM1105956 → MNXM1105762 + MNXM1093491 | cytosol_13 | - | HLV40_RS03505 | -
MNXR154246_c13_r | MNXM1105762 + MNXM1093491 → MNXM1105936 + MNXM1105956 | cytosol_13 | - | HLV40_RS03505 | -
MNXR154247_c13 | MNXM1105936 + MNXM1093138 → MNXM1105762 + MNXM1093137 | cytosol_13 | - | HLV40_RS03505 | -
MNXR154247_c13_r | MNXM1105762 + MNXM1093137 → MNXM1105936 + MNXM1093138 | cytosol_13 | - | HLV40_RS03505 | -
MNXR154248_c13 | MNXM1105936 + MNXM1094273 → MNXM1105762 + MNXM1094272 | cytosol_13 | - | HLV40_RS03505 or HLV40_RS13125 | -
MNXR154248_c13_r | MNXM1105762 + MNXM1094272 → MNXM1105936 + MNXM1094273 | cytosol_13 | - | HLV40_RS03505 or HLV40_RS13125 | -
MNXR154249_c13 | 2 MNXM1 + MNXM1105936 + MNXM1094074 → MNXM1105762 + MNXM1094073 | cytosol_13 | - | HLV40_RS03505 | -
MNXR154249_c13_r | MNXM1105762 + MNXM1094073 → 2 MNXM1 + MNXM1105936 + MNXM1094074 | cytosol_13 | - | HLV40_RS03505 | -
MNXR154250_c13 | MNXM1 + MNXM1105936 + MNXM1093136 → MNXM1105762 + MNXM1093135 | cytosol_13 | - | HLV40_RS03505 | -
MNXR154250_c13_r | MNXM1105762 + MNXM1093135 → MNXM1 + MNXM1105936 + MNXM1093136 | cytosol_13 | - | HLV40_RS03505 | -
MNXR154251_c13 | MNXM1105936 + MNXM735506 → 2 MNXM1 + MNXM1105762 + MNXM1093301 | cytosol_13 | - | HLV40_RS03505 | -
MNXR154251_c13_r | 2 MNXM1 + MNXM1105762 + MNXM1093301 → MNXM1105936 + MNXM735506 | cytosol_13 | - | HLV40_RS03505 | -
MNXR154252_c13 | MNXM1105936 + MNXM1093130 → MNXM1105762 + MNXM1093124 | cytosol_13 | - | HLV40_RS03505 | -
MNXR154252_c13_r | MNXM1105762 + MNXM1093124 → MNXM1105936 + MNXM1093130 | cytosol_13 | - | HLV40_RS03505 | -
MNXR154253_c13 | MNXM1105936 + MNXM1094266 → MNXM1105762 + MNXM1094261 | cytosol_13 | - | HLV40_RS03505 or HLV40_RS13125 | -
MNXR154253_c13_r | MNXM1105762 + MNXM1094261 → MNXM1105936 + MNXM1094266 | cytosol_13 | - | HLV40_RS03505 or HLV40_RS13125 | -
MNXR154254_c13 | 2 MNXM1 + MNXM1105936 + MNXM1105051 → MNXM1092831 + MNXM1105762 | cytosol_13 | - | HLV40_RS03505 | -
MNXR154254_c13_r | MNXM1092831 + MNXM1105762 → 2 MNXM1 + MNXM1105936 + MNXM1105051 | cytosol_13 | - | HLV40_RS03505 or HLV40_RS13125 | -
MNXR152808_c13 | MNXM1093479 + MNXM1105936 → MNXM1105762 + MNXM1106007 | cytosol_13 | - | HLV40_RS03505 or HLV40_RS13125 | -
MNXR99543_c13 | MNXM1105762 + 2 MNXM730707 → 2 MNXM1 + MNXM1105936 + 2 MNXM726711 + 2 MNXM883 | cytosol_13 | - | HLV40_RS13795 | -
MNXR192174_c13 | MNXM1092836 + MNXM1105936 → MNXM1104631 + MNXM1105762 | cytosol_13 | - | HLV40_RS03505 or HLV40_RS13125 | -
MNXR153436_c13_r | H2O + MNXM1104631 → MNXM1104681 | cytosol_13 | - | HLV40_RS15605 | -
MNXR153436_c13 | MNXM1104681 → H2O + MNXM1104631 | cytosol_13 | - | HLV40_RS15605 | -
MNXR188203_c13 | MNXM8 + MNXM1104681 → MNXM1 + MNXM10 + MNXM1104685 | cytosol_13 | - | HLV40_RS15605 | -
MNXR100874_c13 | MNXM1 + MNXM10 + MNXM606 → H2O + MNXM8 + MNXM83 | cytosol_13 | - | HLV40_RS14415 and HLV40_RS14420 | -
MNXR100796_c13 | MNXM83 → MNXM132 | cytosol_13 | - | HLV40_RS03115 or HLV40_RS10005 or HLV40_RS14425 | -
MNXR100796_c13_r | MNXM132 → MNXM83 | cytosol_13 | - | HLV40_RS14415 and HLV40_RS14420 | -
MNXR188567_c13 | 5 MNXM83 + MNXM1103344 → 5 MNXM11 + MNXM811 | cytosol_13 | - | HLV40_RS11145 | -
MNXR155802_c13 | MNXM8 + MNXM552 + MNXM811 → MNXM10 + MNXM11 + MNXM13 + MNXM2178 | cytosol_13 | - | HLV40_RS06590 | -
MNXR95713_c13 | MNXM1 + MNXM10 + MNXM909 → MNXM90191 + MNXM8 | cytosol_13 | - | HLV40_RS08245 | -
MNXR95015_c13 | H2O + MNXM8 + MNXM2687 → 2 MNXM1 + MNXM10 + MNXM733010 | cytosol_13 | - | - | -
MNXR95714_c13 | MNXM1 + MNXM10 + MNXM732880 → MNXM8 + MNXM1255 | cytosol_13 | - | - | -
MNXR95714_c13_r | MNXM8 + MNXM1255 → MNXM1 + MNXM10 + MNXM732880 | cytosol_13 | - | HLV40_RS09905 or HLV40_RS12845 | -
MNXR145716_c13 | 2 MNXM1 + MNXM10 + MNXM1102150 → MNXM8 + MNXM1104393 | cytosol_13 | - | HLV40_RS13615 | -
MNXR145582_c13 | MNXM123 + MNXM1104393 → MNXM1 + MNXM1103936 + MNXM738804 | cytosol_13 | - | HLV40_RS01005 or HLV40_RS06675 or HLV40_RS13595 or HLV40_RS14535 or HLV40_RS14900 or (HLV40_RS01005 and HLV40_RS09325) or (HLV40_RS01005 and HLV40_RS14535) or (HLV40_RS06675 and HLV40_RS09325) or (HLV40_RS06675 and HLV40_RS14535) or (HLV40_RS13595 and HLV40_RS14900) or (HLV40_RS14535 and HLV40_RS14900) | -
MNXR188117_c13 | MNXM1103936 + MNXM737787 → MNXM29 + H2O + MNXM1102150 | cytosol_13 | - | HLV40_RS01060 | -
MNXR188445_c13 | H2O + MNXM732866 + MNXM1102150 → MNXM1103936 + MNXM959 | cytosol_13 | - | HLV40_RS11750 or (HLV40_RS00555 and HLV40_RS11750) or (HLV40_RS00555 and HLV40_RS02870 and HLV40_RS11750) or (HLV40_RS00555 and HLV40_RS05865 and HLV40_RS11750) | -
MNXR162626_c13 | MNXM735438 + MNXM1103936 + MNXM300 → MNXM29 + MNXM732620 + MNXM1102150 | cytosol_13 | - | - | -
MNXR188456_c13 | MNXM5 + MNXM1102150 → MNXM738702 + MNXM511 | cytosol_13 | - | none (spontaneous) | -
MNXR188454_c13 | H2O + MNXM511 → MNXM1 + MNXM1102376 | cytosol_13 | - | HLV40_RS04365 | -
MNXR190625_c13 | MNXM1103365 + MNXM1102376 → MNXM1103936 + MNXM1104518 | cytosol_13 | - | HLV40_RS16430 | -
BIOMASS_Reaction_13 | 0.000223 MNXM1102072 + 0.612638 MNXM29 + 48.6015 H2O + 0.450531 MNXM1106761 + 0.001831 MNXM8 + 54.1248 MNXM3 + 0.221055 MNXM114 + 0.000447 MNXM5 + 0.513689 MNXM1105732 + 0.000576 MNXM727276 + 0.26316 MNXM741173 + 0.000223 MNXM256 + 0.000223 MNXM1105936 + 0.000223 MNXM270 + 0.26316 MNXM37 + 0.215096 MNXM1103553 + 0.241055 MNXM1108206 + 0.027017 MNXM344 + 0.09158 MNXM738068 + 0.000223 MNXM1102376 + 0.000223 MNXM1103936 + 0.000223 MNXM161 + 0.0001 MNXM223 + 0.241055 MNXM1107821 + 0.153686 MNXM738804 + 0.094738 MNXM1107769 + 0.343161 MNXM1106164 + 0.215792 MNXM737787 + 0.253687 MNXM142 + 0.056843 MNXM741553 + 0.295792 MNXM739527 + 0.185265 MNXM741664 + 0.005205 MNXM128 + 0.195193 MNXM95 + 0.133508 MNXM1103718 + 0.004338 MNXM58 + 0.005205 MNXM735978 + 0.007808 MNXM726712 + 0.0001 MNXM90960 + 0.144104 MNXM1101474 + 0.000709 MNXM731166 + 0.026166 MNXM286 + 0.027017 MNXM360 + 0.006715 MNXM726711 + 0.000223 MNXM1102150 + 0.137896 MNXM76 + 0.290529 MNXM728337 + 0.008675 MNXM653 + 0.000691 MNXM2255 + 0.1 MNXM739668 + 0.026166 MNXM394 + 0.423162 MNXM199 + 0.000341 MNXM729215 → 53.95 MNXM1 + 53.95 MNXM40333 + 53.9457 MNXM9 + 0.773903 MNXM11 + BIOMASS | cytosol_13 | - | - | -
MNXR95395_c13 | MNXM1 + MNXM9 + MNXM726234 → MNXM740692 + MNXM147470 | cytosol_13 | - | HLV40_RS03990 or (HLV40_RS03990 and HLV40_RS03975) | -
MNXR95876_c13 | H2O + MNXM147470 → 2 MNXM1 + MNXM9 + MNXM402 | cytosol_13 | - | HLV40_RS06540 | -
MNXR95397_c13 | MNXM1 + MNXM9 + MNXM162426 → MNXM740692 + MNXM147614 | cytosol_13 | - | HLV40_RS02050 or HLV40_RS15745 | -
MNXR95871_c13 | MNXM147614 + MNXM66 → MNXM1 + MNXM9 + MNXM91053 | cytosol_13 | - | HLV40_RS06540 | -
MNXR95399_c13 | MNXM1 + MNXM9 + MNXM89949 → MNXM740692 + MNXM147482 | cytosol_13 | - | HLV40_RS03285 | -
MNXR95873_c13 | MNXM147482 + MNXM66 → MNXM1 + MNXM9 + MNXM91047 | cytosol_13 | - | HLV40_RS06540 | -
MNXR190575_c13 | MNXM1 + H2O + MNXM1105760 → MNXM729302 + MNXM1103335 | cytosol_13 | - | - | -
MNXR145303_c13 | H2O + MNXM1103335 → MNXM732487 + MNXM1108051 | cytosol_13 | - | HLV40_RS12465 | -
MNXR189840_c13 | MNXM3 + MNXM1108051 → MNXM1 + MNXM40333 + MNXM1104056 | cytosol_13 | - | HLV40_RS01870 | -
MNXR189826_c13 | MNXM3 + MNXM1104056 → MNXM1 + MNXM728294 + MNXM1104453 | cytosol_13 | - | HLV40_RS12805 | -
MNXR188137_c13 | H2O + MNXM37 + MNXM1104453 → MNXM11 + MNXM741173 + MNXM1104549 | cytosol_13 | - | HLV40_RS15120 | -
MNXR188698_c13 | MNXM29 + MNXM3 + MNXM1104549 → MNXM1 + MNXM40333 + MNXM9 + MNXM1104522 | cytosol_13 | - | - | -
MNXR165700_c13 | MNXM1102376 + MNXM1104522 → MNXM1 + MNXM1103936 + MNXM1094915 | cytosol_13 | - | HLV40_RS04580 or HLV40_RS05375 or HLV40_RS09930 | -
MNXR165854_c13 | H2O + MNXM3 + MNXM37 + MNXM1094915 → 2 MNXM1 + MNXM40333 + MNXM9 + MNXM741173 + MNXM1094916 | cytosol_13 | - | HLV40_RS11335 | -
MNXR108734_c13 | MNXM3 + MNXM1094916 → MNXM1 + MNXM40333 + MNXM9 + MNXM1105983 | cytosol_13 | - | HLV40_RS06760 | -
MNXR136143_c13 | H2O + MNXM1105983 → MNXM9 + 0.5 MNXM735438 + MNXM734590 + MNXM1104899 | cytosol_13 | - | HLV40_RS03285 | -
MNXR188235_c13 | MNXM3 + MNXM1104899 → MNXM1 + MNXM40333 + MNXM1104391 | cytosol_13 | - | HLV40_RS01870 | -
MNXR103045_c13 | MNXM3 + MNXM1104391 → MNXM40333 + MNXM1101289 | cytosol_13 | - | HLV40_RS09860 | -
MNXR94806_c13 | H2O + MNXM1101289 → MNXM1 + MNXM9 + MNXM1104391 | cytosol_13 | - | HLV40_RS10700 | -